One subsystem of 264.27 (emmamglass/PATHGENN), a genome-scale metabolic model of Francisella tularensis subsp. novicida: 13 reactions and 15 genes.
The model file names no subsystems; reactions are grouped by the subsystem or pathway that their identifiers have in BiGG, VMH, KEGG or MetaCyc, so a group may be only a fragment of its pathway.
Identifiers like ftd:AS84_254 are KEGG genes, often of other species, which seem to stand in for this genome's matching genes.

1. 'malic' enzyme, EC 1.1.1.38, 1.1.1.39
   L-Malate + NAD <=> NADH + CO2 + Pyruvate  (cytosol)
   Genes: ftd:AS84_254 or cyi:CBM981_0512

2. Aldehyde Dehydrogenase, EC 1.2.1.22, 1.2.1.23, 1.2.1.3
   2-Oxopropanal + H2O + NAD <=> NADH + Pyruvate + 2 H+  (cytosol)
   Genes: oce:GU3_06810

3. Ppdk, EC 2.7.9.1
   ATP + Phosphate + Pyruvate => PPi + AMP + Phosphoenolpyruvate + 2 H+  (cytosol)
   Genes: ftw:FTW_1867

4. Phosphoenolpyruvate Carboxylase, EC 4.1.1.31
   H2O + CO2 + Phosphoenolpyruvate <=> Phosphate + Oxaloacetate + H+  (cytosol)
   Genes: fcn:FN3523_0203

5. NTP:pyruvate O2-phosphotransferase, EC 2.7.1.40
   NTP + Pyruvate <=> NDP + Phosphoenolpyruvate + H+  (cytosol)
   Genes: ftn:FTN_1330

6. L-Lactate Dehydrogenase (Ferricytochrome), EC 1.1.2.3
   2 Cytochrome c3+ + L-Lactate <=> 2 Cytochrome c2+ + Pyruvate + 2 H+  (cytosol)
   Genes: ftd:AS84_1534 or ftu:FTT_0303c

7. D-Lactate Dehydrogenase, EC 1.1.1.28
   NAD + D-Lactate <=> NADH + Pyruvate + H+  (cytosol)
   Genes: ftn:FTN_1757

8. Glyoxalase Ii, EC 3.1.2.6
   (R)-S-Lactoylglutathione + H2O <=> D-Lactate + GSH + H+  (cytosol)
   Genes: ftn:FTN_1370 or srg:XF24_00487

9. (R)-S-Lactoylglutathione methylglyoxal-lyase (isomerizing), EC 4.4.1.5
   (R)-S-Lactoylglutathione <=> GSH + 2-Oxopropanal  (cytosol)
   Genes: ftn:FTN_1231 or cpor:BED41_12395

10. (R)-Lactate Hydro-Lyase, EC 4.2.1.130
   H2O + 2-Oxopropanal => H+ + D-Lactate  (cytosol)
   Genes: amyc:CU254_23335

11. (S)-lactaldehyde:NAD+ oxidoreductase, EC 1.2.1.-, 1.2.1.21, 1.2.1.22
   H2O + NAD + L-Lactaldehyde <=> L-Lactate + NADH + 2 H+  (cytosol)
   Genes: oce:GU3_06810

12. ATP:acetate adenylyltransferase, EC 6.2.1.1
   ATP + Acetate => Acetyl adenylate + PPi  (cytosol)
   Genes: ftn:FTN_0730

13. Acetyl Adenylate:Coa Acetyltransferase, EC 6.2.1.1
   CoA + Acetyl adenylate <=> AMP + Acetyl-CoA + H+  (cytosol)
   Genes: ftn:FTN_0730

Genes: ftd:AS84_254, cyi:CBM981_0512, ftn:FTN_1370, srg:XF24_00487, oce:GU3_06810, ftw:FTW_1867, amyc:CU254_23335, ftd:AS84_1534, ftu:FTT_0303c, fcn:FN3523_0203, ftn:FTN_1231, cpor:BED41_12395, ftn:FTN_1330, ftn:FTN_1757, ftn:FTN_0730

Subsystem: Pyruvate metabolism